Threonine and Lysine Metabolism in Aquifex aeolicus VF5
Subsystem of No description (dengxiao01/model_contorl), a genome-scale metabolic model of Aquifex aeolicus VF5. It holds 5 reactions and 5 genes.
The model file names no subsystems; reactions are grouped by the subsystem or pathway that their identifiers have in BiGG, VMH, KEGG or MetaCyc, so a group may be only a fragment of its pathway.

1. mnxr100737, EC 2.7.1.39
   O-phospho-L-homoserine + H(+) + ADP ⇌ L-homoserine + ATP  (generic compartment 1)
   Genes: thrB;aq_1309
   Rhea 13985, 13986; KEGG R01771; MetaNetX MNXR100737

2. mnxr190874, EC 4.1.1.20
   L-lysine + CO2 ⇌ H(+) + meso-2,6-diaminoheptanedioate  (generic compartment 1)
   Genes: lysA;aq_1208
   Rhea 15101, 15102; KEGG R00451; MetaNetX MNXR190874

3. mnxr97143, EC 5.1.1.7
   meso-2,6-diaminoheptanedioate ⇌ (2S,6S)-2,6-diaminoheptanedioate  (generic compartment 1)
   Genes: dapF;aq_1838
   Rhea 15393, 15394; KEGG R02735; MetaNetX MNXR97143

4. mnxr96085, EC 2.7.2.4
   L-aspartate + ATP ⇌ 4-phospho-L-aspartate + ADP  (generic compartment 1)
   Genes: lysC;aq_1152
   Rhea 23776, 23777; KEGG R00480; MetaNetX MNXR96085

5. mnxr96039, EC 1.2.1.11
   4-phospho-L-aspartate + H(+) + NADPH ⇌ L-aspartate 4-semialdehyde + NADP(+) + phosphate  (generic compartment 1)
   Genes: asd;aq_1866
   Rhea 24284, 24285; KEGG R02291; MetaNetX MNXR96039